Cardiolipin Biosynthesis CL(13:0/16:0/i-19:0/i-22:0) (SMP0622124)

Organism: Rattus norvegicus
Category: Metabolite Pathway / Metabolic
Propagated by homology from SMP0195202

Description
Cardiolipin (CL) is an important component of the inner mitochondrial membrane where it constitutes about 20% of the total lipid composition. It is essential for the optimal function of numerous enzymes that are involved in mitochondrial energy metabolism (Wikipedia). Cardiolipin biosynthesis occurs mainly in the mitochondria, but there also exists an alternative synthesis route for CDP-diacylglycerol that takes place in the endoplasmic reticulum. This second route may supplement this pathway. All membrane-localized enzymes are coloured dark green in the image. First, dihydroxyacetone phosphate (or glycerone phosphate) from glycolysis is used by the cytosolic enzyme glycerol-3-phosphate dehydrogenase [NAD(+)] to synthesize sn-glycerol 3-phosphate. Second, the mitochondrial outer membrane enzyme glycerol-3-phosphate acyltransferase esterifies an acyl-group to the sn-1 position of sn-glycerol 3-phosphate to form 1-acyl-sn-glycerol 3-phosphate (lysophosphatidic acid or LPA). Third, the enzyme 1-acyl-sn-glycerol-3-phosphate acyltransferase converts LPA into phosphatidic acid (PA or 1,2-diacyl-sn-glycerol 3-phosphate) by esterifying an acyl-group to the sn-2 position of the glycerol backbone. PA is then transferred to the inner mitochondrial membrane to continue cardiolipin synthesis. Fourth, magnesium-dependent phosphatidate cytidylyltransferase catalyzes the conversion of PA into CDP-diacylglycerol. Fifth, CDP-diacylglycerol--glycerol-3-phosphate 3-phosphatidyltransferase synthesizes phosphatidylglycerophosphate (PGP). Sixth, phosphatidylglycerophosphatase and protein-tyrosine phosphatase dephosphorylates PGP to form phosphatidylglycerol (PG). Last, cardiolipin synthase catalyzes the synthesis of cardiolipin by transferring a phosphatidyl group from a second CDP-diacylglycerol to PG. It requires a divalent metal cation cofactor.

References
PMID 15057822, PMID 22673903, PMID 15489334, PMID 15632090